Glycolysis / Gluconeogenesis in Anaerotignum lactatifermentans DSM 14214
Subsystem of EMBL GEMs Anaerotignum lactatifermentans DSM 14214, a genome-scale metabolic model of Anaerotignum lactatifermentans DSM 14214. It holds 20 reactions and 27 genes.
The model file names no subsystems; reactions are grouped by the subsystem or pathway that their identifiers have in BiGG, VMH, KEGG or MetaCyc, so a group may be only a fragment of its pathway.

- Ethanol + NADP+ <-> Acetaldehyde + H+ + NADPH in the cytosol. Alcohol dehydrogenase (ethanol, NADP) (EC 1.1.1.1, 1.1.1.184, 1.1.1.2), encoded by WP_072848746.1 or WP_072852533.1.
- D-Glycerate 2-phosphate <-> H2O + Phosphoenolpyruvate in the cytosol. Enolase (EC 4.2.1.11), encoded by eno.
- ADP + H+ + Phosphoenolpyruvate -> ATP + Pyruvate in the cytosol. Pyruvate kinase (EC 2.7.1.40), encoded by WP_072850187.1.
- L-Lactate + NAD+ <-> H+ + NADH + Pyruvate in the cytosol. L-lactate dehydrogenase (EC 1.1.1.27), encoded by INF29_RS10810 or WP_072851678.1.
- D-Glycerate 2-phosphate <-> 3-Phospho-D-glycerate in the cytosol. Phosphoglycerate mutase (EC 5.4.2.12), encoded by WP_072850703.1 or WP_072852269.1 or WP_072853251.1.
- 3-Phospho-D-glycerate + ATP <-> 3-Phospho-D-glyceroyl phosphate + ADP in the cytosol. Phosphoglycerate kinase (EC 2.7.2.3), encoded by WP_072852263.1.
- Glyceraldehyde 3-phosphate + NAD+ + Phosphate <-> 3-Phospho-D-glyceroyl phosphate + H+ + NADH in the cytosol. Glyceraldehyde-3-phosphate dehydrogenase (EC 1.2.1.59), encoded by gap.
- D-Fructose 6-phosphate <-> Dihydroxyacetone + Glyceraldehyde 3-phosphate in the cytosol. Fructose 6-phosphate aldolase (EC 4.1.2), no gene assigned.
- D-Fructose 1,6-bisphosphate <-> Dihydroxyacetone phosphate + Glyceraldehyde 3-phosphate in the cytosol. Fructose-bisphosphate aldolase (EC 4.1.2.13), encoded by WP_072850290.1 or WP_072853576.1.
- Dihydroxyacetone phosphate <-> Glyceraldehyde 3-phosphate in the cytosol. Triose-phosphate isomerase (EC 5.3.1.1), encoded by tpiA.
- D-Fructose 1,6-bisphosphate + H2O -> D-Fructose 6-phosphate + Phosphate in the cytosol. Fructose-bisphosphatase (EC 3.1.3.11), encoded by WP_072850313.1.
- ATP + D-Fructose 6-phosphate -> ADP + D-Fructose 1,6-bisphosphate + H+ in the cytosol. Phosphofructokinase (EC 2.7.1.11), encoded by WP_072850186.1 or WP_072852052.1.
- D-Glucose 6-phosphate <-> D-Fructose 6-phosphate in the cytosol. Glucose-6-phosphate isomerase (EC 5.3.1.9), encoded by WP_072848042.1.
- D-Glucose 6-phosphate + H2O -> D-Glucose + Phosphate in the cytosol. Glucose-6-phosphate phosphatase (EC 3.1.3.9), encoded by WP_072852221.1.
- ATP + D-Glucose -> ADP + D-Glucose 6-phosphate + H+ in the cytosol. Hexokinase (D-glucose:ATP) (EC 2.7.1.2), encoded by WP_072850799.1 or WP_084730671.1.
- Glycogen -> Branching glycogen in the cytosol. 1,4-alpha-glucan branching enzyme (glycogen -> bglycogen) (EC 2.4.1.18), encoded by WP_072850522.1.
- Branching glycogen + Phosphate -> D-Glucose 1-phosphate in the cytosol. Glycogen phosphorylase (EC 2.4.1.1), encoded by WP_072849043.1.
- ATP + D-Glucose 1-phosphate + H+ -> ADPglucose + Diphosphate in the cytosol. Glucose-1-phosphate adenylyltransferase (EC 2.7.7.27), encoded by WP_072851746.1 or glgD.
- ADPglucose -> ADP + Glycogen + H+ in the cytosol. Glycogen synthase (ADPGlc) (EC 2.4.1.21), encoded by WP_072850868.1 or WP_072852422.1.
- Glycogen + Phosphate -> D-Glucose 1-phosphate in the cytosol. Glycogen phosphorylase, encoded by WP_072849043.1 or WP_072850522.1.

Genes: WP_072848746.1, WP_072852533.1, eno, WP_072850290.1, WP_072853576.1, WP_072850313.1, WP_072852221.1, gap, WP_072850522.1, WP_072849043.1, WP_072850868.1, WP_072852422.1, WP_072851746.1, glgD, WP_072850799.1, WP_084730671.1, INF29_RS10810, WP_072851678.1, WP_072850186.1, WP_072852052.1, WP_072848042.1, WP_072852263.1, WP_072850703.1, WP_072852269.1, WP_072853251.1, WP_072850187.1, tpiA